Automatically generated model for Zebrafish-Brain-wt - Zebrafish-Brain-wt (SimonLammmm/ad-pd-retinoid): Transport
Organism: an organism or community that the file does not name
45 reactions.
The model file names no subsystems; reactions are grouped by the subsystem or pathway that their identifiers have in BiGG, VMH, KEGG or MetaCyc, so a group may be only a fragment of its pathway.

1. Transport of Copper [Golgi membrane] (CU2tgc)
   Cu2+ [Golgi apparatus lumen] → Cu2+ [cytoplasm]

2. Transport of Calcium cation [endoplasmic reticulum membrane] (CA2trc)
   Calcium [endoplasmic reticulum lumen] → Calcium [cytoplasm]

3. Transport of Calcium cation [plasma membrane] (CA2tec)
   Calcium [extracellular space] → Calcium [cytoplasm]

4. Transport of Thioredoxin disulfide [nuclear membrane] (TRDOXtnc)
   Oxidized thioredoxin [nucleoplasm] → Oxidized thioredoxin [cytoplasm]

5. Transport of Nicotinamide D-ribonucleotide [peroxisomal membrane] (NMNtpc)
   NMN [peroxisomal matrix] → NMN [cytoplasm]

6. Transport of 5-Hydroxy-L-tryptophan [plasma membrane] (5HTRPtec)
   5htrp c [extracellular space] → 5htrp c [cytoplasm]

7. Transport of L-Adrenaline [plasma membrane] (ADRNLtec)
   Adrnl c [extracellular space] → Adrnl c [cytoplasm]

8. Transport of Pantetheine 4'-phosphate [plasma membrane] (PAN4Ptec)
   Pantetheine 4'-phosphate [extracellular space] → Pantetheine 4'-phosphate [cytoplasm]

9. Transport of beta-D-Fructose [plasma membrane] (FRU_Btec)
   Beta-D-fructose [extracellular space] → Beta-D-fructose [cytoplasm]

10. Transport of 16-Glucuronide-estriol [plasma membrane] (ESTRIOLGLCtec)
   Estriolglc c [extracellular space] → Estriolglc c [cytoplasm]

11. Transport of Arsenite [endoplasmic reticulum membrane] (ASO3trc)
   Arsenite [endoplasmic reticulum lumen] → Arsenite [cytoplasm]

12. Transport of Testosterone glucuronide [plasma membrane] (TSTSTERONEGLCtec)
   Tststeroneglc c [extracellular space] → Tststeroneglc c [cytoplasm]

13. Transport of Androsterone glucuronide [plasma membrane] (ANDRSTRNGLCtec)
   Andrstrnglc c [extracellular space] → Andrstrnglc c [cytoplasm]

14. Transport of Etiocholan-3alpha-ol-17-one 3-glucuronide [plasma membrane] (AHANDROSTANGLCtec)
   Ahandrostanglc c [extracellular space] → Ahandrostanglc c [cytoplasm]

15. Transport of Phosphatidylserine [mitochondrial membrane] (PS_Mtm)
   Phosphatidylserine [membrane] → Phosphatidylserine [mitochondrial inner membrane]

16. Transport of Heme [plasma membrane] (PHEMEte)
   Protoheme [cytoplasm] → Protoheme [extracellular space]

17. Transport of GTP [plasma membrane] (GTPte)
   GTP [cytoplasm] → GTP [extracellular space]

18. Transport of CTP [plasma membrane] (CTPte)
   CTP [cytoplasm] → CTP [extracellular space]

19. Transport of UTP [plasma membrane] (UTPte)
   UTP [cytoplasm] → UTP [extracellular space]

20. Transport of Thioredoxin [nuclear membrane] (TRDRDtn)
   Reduced thioredoxin [cytoplasm] → Reduced thioredoxin [nucleoplasm]

21. Transport of dTTP [plasma membrane] (DTTPte)
   DTTP [cytoplasm] → DTTP [extracellular space]

22. Transport of L-Cystine [plasma membrane] (LCYSTINte)
   L-Cystine [cytoplasm] → L-Cystine [extracellular space]

23. Transport of Deoxyuridine [mitochondrial membrane] (DURItm)
   Deoxyuridine [cytoplasm] → Deoxyuridine [mitochondrial matrix]

24. Transport of Xanthosine 5'-phosphate [plasma membrane] (XMPte)
   Xanthosine 5'-phosphate [cytoplasm] → Xanthosine 5'-phosphate [extracellular space]

25. Transport of Dephospho-CoA [plasma membrane] (DPCOAte)
   Dephospho-CoA [cytoplasm] → Dephospho-CoA [extracellular space]

26. Transport of (R)-5-Diphosphomevalonate [peroxisomal membrane] (5DPMEVtp)
   R 5-Diphosphomevalonate C6H10O10P2 [cytoplasm] → R 5-Diphosphomevalonate C6H10O10P2 [peroxisomal matrix]

27. Transport of Acetylcholine [plasma membrane] (ACHtec)
   Ach c [extracellular space] → Ach c [cytoplasm]

28. Mono-acylglycerol transport (MAGt)
   Monoacylglycerol [cytoplasm] ⇌ 3 Monoacylglycerol [extracellular space]

29. L-arginine transport via diffusion (extracellular to cytosol) (ARGtiDF)
   L-Arginine [extracellular space] → L-Arginine [cytoplasm]

30. chloride transport via bicarbonate countertransport (1:2) (CLHCO3tex)
   2 Bicarbonate [cytoplasm] + Chloride [extracellular space] → 2 Bicarbonate [extracellular space] + Chloride [cytoplasm]

31. L-carnitine transport via diffusion, irreversible (CRNti)
   L-Carnitine [extracellular space] → L-Carnitine [cytoplasm]

32. L-cysteine/glycine reversible exchanger (CYSGLYexR)
   Glycine [extracellular space] + L-Cysteine [cytoplasm] ⇌ Glycine [cytoplasm] + L-Cysteine [extracellular space]

33. D-alanine transport via proton symport (DALAt2r)
   H+ [extracellular space] + D-Alanine [extracellular space] ⇌ H+ [cytoplasm] + D-Alanine [cytoplasm]

34. formate mitochondrial transport (FORt2m)
   Formate [mitochondrial matrix] ⇌ Formate [cytoplasm]

35. glucose transport (uniport) (GLCt1r)
   D-glucose [extracellular space] ⇌ D-glucose [cytoplasm]

36. L-lysine transport via diffusion (extracellular to cytosol) (LYStiDF)
   L-Lysine [extracellular space] → L-Lysine [cytoplasm]

37. phosphate transport in/out via three Na+ symporter (PIt7)
   Phosphate [extracellular space] + 3 Sodium [extracellular space] ⇌ Phosphate [cytoplasm] + 3 Sodium [cytoplasm]

38. Exchange oxygen, endoplasmicreticulum (O2tr)
   O2 [cytoplasm] ⇌ O2 [endoplasmic reticulum lumen]

39. transport of ferrous iron into blood [cytosol] (FE3MTP1)
   Fe3+ [cytoplasm] → Fe3+ [extracellular space]

40. phosphatidylcholine transport transported in chylomicrons into lymph (PCHOLHSTDe)
   Phosphatidylcholine [cytoplasm] → Phosphatidylcholine [extracellular space]

41. Uncoupling protein [mitochondria] (Htim)
   H+ [mitochondrial intermembrane space] → H+ [mitochondrial matrix]

42. transport of fatty acid[peroxisome] (FAt)
   Fatty acid [cytoplasm] → R total [extracellular space]

43. [plasma membrane] (RTOTALFATPc)
   ATP [cytoplasm] + CoA [cytoplasm] + R total [extracellular space] → Diphosphate [cytoplasm] + AMP [cytoplasm] + Acyl-CoA [cytoplasm]

44. Transport of L-Ornithine [plasma membrane] (ORNte)
   Ornithine [cytoplasm] → Ornithine [extracellular space]

45. ornithine transport via diffusion (extracellular to cytosol) (ORNtiDF)
   Ornithine [extracellular space] → Ornithine [cytoplasm]